One subsystem of SRR22360839_bin.3 (ParkinsonLab/Chicken_microbiome), a genome-scale metabolic model of an organism or community that the file does not name: 7 reactions and 2 genes.

1. D-glucose-6-phosphate aldose-ketose-isomerase, EC 5.3.1.9
   D-glucose-6-phosphate <=> D-fructose-6-phosphate  (cytosol)
   Genes: k141_34917_1455_1

2. beta-D-Glucose 6-phosphate ketol-isomerase, EC 5.3.1.9
   beta-D-Glucose 6-phosphate <=> D-fructose-6-phosphate  (cytosol)
   Genes: k141_34917_1455_1

3. D-glucose-6-phosphate:NADP+ 1-oxidoreductase, EC 1.1.1.49
   D-glucose-6-phosphate + NADP <=> H+ + NADPH + 6-phospho-D-glucono-1-5-lactone  (cytosol)
   Genes: k141_80578_28_1017

4. beta-D-Glucose-6-phosphate:NADP+ 1-oxoreductase, EC 1.1.1.49
   NADP + beta-D-Glucose 6-phosphate <=> H+ + NADPH + 6-phospho-D-glucono-1-5-lactone  (cytosol)
   Genes: k141_80578_28_1017

5. D-glucose-6-phosphate:NADP+ 1-oxidoreductase, EC 1.1.1.49
   NADP + 6-O-phosphonato-alpha-D-glucopyranose <=> H+ + NADPH + 6-phospho-D-glucono-1-5-lactone  (cytosol)
   Genes: k141_80578_28_1017

6. alpha-D-Glucose 6-phosphate ketol-isomerase, EC 5.3.1.9
   D-glucose-6-phosphate <=> beta-D-Glucose 6-phosphate  (cytosol)
   Genes: k141_34917_1455_1

7. alpha-D-Glucose 6-phosphate ketol-isomerase, EC 5.3.1.9
   6-O-phosphonato-alpha-D-glucopyranose <=> 6-O-phosphonato-beta-D-fructofuranose  (cytosol)
   Genes: k141_34917_1455_1

Genes: k141_34917_1455_1, k141_80578_28_1017

Subsystem: formaldehyde oxidation I